Transport reactions in Homo sapiens (part 20 of 21)
Subsystem of blankName (saracardoso/Metabolic_Models), a genome-scale metabolic model of Homo sapiens. It holds 4034 reactions and 586 genes.

3896. Transport of 1-Stearoylglycerophosphoethanolamine, EC 3.6.3.1
   ATP [cytosol] + H2O [cytosol] + 1-Stearoylglycerophosphoethanolamine [cytosol] → ADP [cytosol] + H+ [cytosol] + Pi [cytosol] + 1-Stearoylglycerophosphoethanolamine [extracellular]
   Genes: ATP11A or ATP11C
   Evidence: PMID 25947375

3897. Transport of 1-Stearoylglycerophosphoethanolamine, Vescicular, EC 3.6.3.1
   1-Stearoylglycerophosphoethanolamine [extracellular] → 1-Stearoylglycerophosphoethanolamine [cytosol]
   Evidence: PMID 10856719

3898. Transport of Sphingomyelin (D18:0/24:1)
   Sm (D18:0/24:1), Sphingomyelin [cytosol] → Sm (D18:0/24:1), Sphingomyelin [extracellular] Closed in the default model.

3899. Transport of Sphingomyelin (D18:0/24:1) Vescicular Transport, EC 3.6.3.1
   Sm (D18:0/24:1), Sphingomyelin [extracellular] → Sm (D18:0/24:1), Sphingomyelin [cytosol]
   Evidence: PMID 11581500, 10856719 Closed in the default model.

3900. Transport of Sphingomyelin (D18:0/24:1), Active Transport, EC 3.6.3.44
   ATP [cytosol] + H2O [cytosol] + Sm (D18:0/24:1), Sphingomyelin [cytosol] → ADP [cytosol] + H+ [cytosol] + Pi [cytosol] + Sm (D18:0/24:1), Sphingomyelin [extracellular]
   Genes: ABCB1 or ABCC1 Closed in the default model.

3901. Transport of Sphingomyelin (D18:1/14:0)
   Sm (D18:1/14:0), Sphingomyelin [cytosol] → Sm (D18:1/14:0), Sphingomyelin [extracellular] Closed in the default model.

3902. Transport of Sphingomyelin (D18:1/14:0), Vescicular Transport, EC 3.6.3.1
   Sm (D18:1/14:0), Sphingomyelin [extracellular] → Sm (D18:1/14:0), Sphingomyelin [cytosol]
   Evidence: PMID 11581500, 10856719 Closed in the default model.

3903. Transport of Sphingomyelin (D18:1/14:0), Active Transport, EC 3.6.3.44
   ATP [cytosol] + H2O [cytosol] + Sm (D18:1/14:0), Sphingomyelin [cytosol] → ADP [cytosol] + H+ [cytosol] + Pi [cytosol] + Sm (D18:1/14:0), Sphingomyelin [extracellular]
   Genes: ABCB1 or ABCC1 Closed in the default model.

3904. Transport of Sphingomyelin (D18:1/15:0)
   Sm (D18:1/15:0), Sphingomyelin [cytosol] → Sm (D18:1/15:0), Sphingomyelin [extracellular] Closed in the default model.

3905. Transport of Sphingomyelin (D18:1/15:0), Vescicular Transport, EC 3.6.3.1
   Sm (D18:1/15:0), Sphingomyelin [extracellular] → Sm (D18:1/15:0), Sphingomyelin [cytosol]
   Evidence: PMID 11581500, 10856719 Closed in the default model.

3906. Transport of Sphingomyelin (D18:1/15:0), Active Transport, EC 3.6.3.44
   ATP [cytosol] + H2O [cytosol] + Sm (D18:1/15:0), Sphingomyelin [cytosol] → ADP [cytosol] + H+ [cytosol] + Pi [cytosol] + Sm (D18:1/15:0), Sphingomyelin [extracellular]
   Genes: ABCB1 or ABCC1 Closed in the default model.

3907. Transport of Sphingomyelin (D18:1/16:0)
   Sm (D18:1/16:0), Sphingomyelin [cytosol] → Sm (D18:1/16:0), Sphingomyelin [extracellular] Closed in the default model.

3908. Transport of Sphingomyelin (D18:1/16:0), Vescicular Transport, EC 3.6.3.1
   Sm (D18:1/16:0), Sphingomyelin [extracellular] → Sm (D18:1/16:0), Sphingomyelin [cytosol]
   Evidence: PMID 11581500, 10856719 Closed in the default model.

3909. Transport of Sphingomyelin (D18:1/16:0), Active Transport, EC 3.6.3.44
   ATP [cytosol] + H2O [cytosol] + Sm (D18:1/16:0), Sphingomyelin [cytosol] → ADP [cytosol] + H+ [cytosol] + Pi [cytosol] + Sm (D18:1/16:0), Sphingomyelin [extracellular]
   Genes: ABCB1 or ABCC1 Closed in the default model.

3910. Transport of Sphingomyelin (D18:1/16:1)
   Sm (D18:1/16:1), Sphingomyelin [cytosol] → Sm (D18:1/16:1), Sphingomyelin [extracellular] Closed in the default model.

3911. Transport of Sphingomyelin (D18:1/16:1), Vescicular Transport, EC 3.6.3.1
   Sm (D18:1/16:1), Sphingomyelin [extracellular] → Sm (D18:1/16:1), Sphingomyelin [cytosol]
   Evidence: PMID 11581500, 10856719 Closed in the default model.

3912. Transport of Sphingomyelin (D18:1/16:1), Active Transport, EC 3.6.3.44
   ATP [cytosol] + H2O [cytosol] + Sm (D18:1/16:1), Sphingomyelin [cytosol] → ADP [cytosol] + H+ [cytosol] + Pi [cytosol] + Sm (D18:1/16:1), Sphingomyelin [extracellular]
   Genes: ABCB1 or ABCC1 Closed in the default model.

3913. Transport of Sphingomyelin (D18:1/17:0), EC 2.3.1.13
   Sm (D18:1/17:0), Sphingomyelin [cytosol] → Sm (D18:1/17:0), Sphingomyelin [extracellular] Closed in the default model.

3914. Transport of Sphingomyelin (D18:1/17:0), Vescicular, EC 3.6.3.1
   Sm (D18:1/17:0), Sphingomyelin [extracellular] → Sm (D18:1/17:0), Sphingomyelin [cytosol]
   Evidence: PMID 11581500, 10856719 Closed in the default model.

3915. Transport of Sphingomyelin (D18:1/17:0), Active, EC 3.6.3.44
   ATP [cytosol] + H2O [cytosol] + Sm (D18:1/17:0), Sphingomyelin [cytosol] → ADP [cytosol] + H+ [cytosol] + Pi [cytosol] + Sm (D18:1/17:0), Sphingomyelin [extracellular]
   Genes: ABCB1 or ABCC1 Closed in the default model.

3916. Transport of Sphingomyelin (D18:1/18:0)
   Sm (D18:1/18:0), Sphingomyelin [cytosol] → Sm (D18:1/18:0), Sphingomyelin [extracellular] Closed in the default model.

3917. Transport of Sphingomyelin (D18:1/18:0), Vescicular
   Sm (D18:1/18:0), Sphingomyelin [extracellular] → Sm (D18:1/18:0), Sphingomyelin [cytosol]
   Evidence: PMID 11581500, 10856719 Closed in the default model.

3918. Transport of Sphingomyelin (D18:1/18:0), Active, EC 3.6.3.44
   ATP [cytosol] + H2O [cytosol] + Sm (D18:1/18:0), Sphingomyelin [cytosol] → ADP [cytosol] + H+ [cytosol] + Pi [cytosol] + Sm (D18:1/18:0), Sphingomyelin [extracellular]
   Genes: ABCB1 or ABCC1 Closed in the default model.

3919. Transport of Sphingomyelin (D18:1/18:1)
   Sm (D18:1/18:1), Sphingomyelin [cytosol] → Sm (D18:1/18:1), Sphingomyelin [extracellular] Closed in the default model.

3920. Transport of Sphingomyelin (D18:1/18:1), Vescicular
   Sm (D18:1/18:1), Sphingomyelin [extracellular] → Sm (D18:1/18:1), Sphingomyelin [cytosol]
   Evidence: PMID 11581500, 10856719 Closed in the default model.

3921. Transport of Sphingomyelin (D18:1/18:1), Active, EC 3.6.3.44
   ATP [cytosol] + H2O [cytosol] + Sm (D18:1/18:1), Sphingomyelin [cytosol] → ADP [cytosol] + H+ [cytosol] + Pi [cytosol] + Sm (D18:1/18:1), Sphingomyelin [extracellular]
   Genes: ABCB1 or ABCC1 Closed in the default model.

3922. Transport of Sphingomyelin (D18:1/20:0)
   Sm (D18:1/20:0), Sphingomyelin [cytosol] → Sm (D18:1/20:0), Sphingomyelin [extracellular] Closed in the default model.

3923. Transport of Sphingomyelin (D18:1/20:0), Vescicular
   Sm (D18:1/20:0), Sphingomyelin [extracellular] → Sm (D18:1/20:0), Sphingomyelin [cytosol]
   Evidence: PMID 11581500, 10856719 Closed in the default model.

3924. Transport of Sphingomyelin (D18:1/20:0), Active, EC 3.6.3.44
   ATP [cytosol] + H2O [cytosol] + Sm (D18:1/20:0), Sphingomyelin [cytosol] → ADP [cytosol] + H+ [cytosol] + Pi [cytosol] + Sm (D18:1/20:0), Sphingomyelin [extracellular]
   Genes: ABCB1 or ABCC1 Closed in the default model.

3925. Transport of Sphingomyelin (D18:1/20:1)
   Sm (D18:1/20:1), Sphingomyelin [cytosol] → Sm (D18:1/20:1), Sphingomyelin [extracellular] Closed in the default model.

3926. Transport of Sphingomyelin (D18:1/20:1), Vescicular
   Sm (D18:1/20:1), Sphingomyelin [extracellular] → Sm (D18:1/20:1), Sphingomyelin [cytosol]
   Evidence: PMID 11581500, 10856719 Closed in the default model.

3927. Transport of Sphingomyelin (D18:1/20:1), Active, EC 3.6.3.44
   ATP [cytosol] + H2O [cytosol] + Sm (D18:1/20:1), Sphingomyelin [cytosol] → ADP [cytosol] + H+ [cytosol] + Pi [cytosol] + Sm (D18:1/20:1), Sphingomyelin [extracellular]
   Genes: ABCB1 or ABCC1 Closed in the default model.

3928. Transport of Sphingomyelin (D18:1/21:0)
   Sm (D18:1/21:0), Sphingomyelin [cytosol] → Sm (D18:1/21:0), Sphingomyelin [extracellular] Closed in the default model.

3929. Transport of Sphingomyelin (D18:1/21:0), Vescicular
   Sm (D18:1/21:0), Sphingomyelin [extracellular] → Sm (D18:1/21:0), Sphingomyelin [cytosol]
   Evidence: PMID 11581500, 10856719 Closed in the default model.

3930. Transport of Sphingomyelin (D18:1/21:0), Active, EC 3.6.3.44
   ATP [cytosol] + H2O [cytosol] + Sm (D18:1/21:0), Sphingomyelin [cytosol] → ADP [cytosol] + H+ [cytosol] + Pi [cytosol] + Sm (D18:1/21:0), Sphingomyelin [extracellular]
   Genes: ABCB1 or ABCC1 Closed in the default model.

3931. Transport of Sphingomyelin (D18:1/22:0)
   Sm (D18:1/22:0), Sphingomyelin [cytosol] → Sm (D18:1/22:0), Sphingomyelin [extracellular] Closed in the default model.

3932. Transport of Sphingomyelin (D18:1/22:0), Vescicular Transport
   Sm (D18:1/22:0), Sphingomyelin [extracellular] → Sm (D18:1/22:0), Sphingomyelin [cytosol]
   Evidence: PMID 11581500, 10856719 Closed in the default model.

3933. Transport of Sphingomyelin (D18:1/22:0), Active Transport, EC 3.6.3.44
   ATP [cytosol] + H2O [cytosol] + Sm (D18:1/22:0), Sphingomyelin [cytosol] → ADP [cytosol] + H+ [cytosol] + Pi [cytosol] + Sm (D18:1/22:0), Sphingomyelin [extracellular]
   Genes: ABCB1 or ABCC1 Closed in the default model.

3934. Transport of Sphingomyelin (D18:1/22:1), EC 2.3.1.13
   Sm (D18:1/22:1), Sphingomyelin [cytosol] → Sm (D18:1/22:1), Sphingomyelin [extracellular] Closed in the default model.

3935. Transport of Sphingomyelin (D18:1/22:1), Vescicular
   Sm (D18:1/22:1), Sphingomyelin [extracellular] → Sm (D18:1/22:1), Sphingomyelin [cytosol]
   Evidence: PMID 11581500, 10856719 Closed in the default model.

3936. Transport of Sphingomyelin (D18:1/22:1), Active, EC 3.6.3.44
   ATP [cytosol] + H2O [cytosol] + Sm (D18:1/22:1), Sphingomyelin [cytosol] → ADP [cytosol] + H+ [cytosol] + Pi [cytosol] + Sm (D18:1/22:1), Sphingomyelin [extracellular]
   Genes: ABCB1 or ABCC1 Closed in the default model.

3937. Transport of Sphingomyelin (D18:1/23:0)
   Sm (D18:1/23:0), Sphingomyelin [cytosol] → Sm (D18:1/23:0), Sphingomyelin [extracellular] Closed in the default model.

3938. Transport of Sphingomyelin (D18:1/23:0), Vescicular
   Sm (D18:1/23:0), Sphingomyelin [extracellular] → Sm (D18:1/23:0), Sphingomyelin [cytosol]
   Evidence: PMID 11581500, 10856719 Closed in the default model.

3939. Transport of Sphingomyelin (D18:1/23:0), Active, EC 3.6.3.44
   ATP [cytosol] + H2O [cytosol] + Sm (D18:1/23:0), Sphingomyelin [cytosol] → ADP [cytosol] + H+ [cytosol] + Pi [cytosol] + Sm (D18:1/23:0), Sphingomyelin [extracellular]
   Genes: ABCB1 or ABCC1 Closed in the default model.

3940. Transport of Sphingomyelin (D18:0/24:0)
   Sm (D18:0/24:0), Sphingomyelin [cytosol] → Sm (D18:0/24:0), Sphingomyelin [extracellular] Closed in the default model.

3941. Transport of Sphingomyelin (D18:0/24:0), Vescicular Transport
   Sm (D18:0/24:0), Sphingomyelin [extracellular] → Sm (D18:0/24:0), Sphingomyelin [cytosol]
   Evidence: PMID 11581500, 10856719 Closed in the default model.

3942. Transport of Sphingomyelin (D18:0/24:0), Active Transport, EC 3.6.3.44
   ATP [cytosol] + H2O [cytosol] + Sm (D18:0/24:0), Sphingomyelin [cytosol] → ADP [cytosol] + H+ [cytosol] + Pi [cytosol] + Sm (D18:0/24:0), Sphingomyelin [extracellular]
   Genes: ABCB1 or ABCC1 Closed in the default model.

3943. Transport of Sphingomyelin (D18:0/25:0)
   Sm (D18:0/25:0), Sphingomyelin [cytosol] → Sm (D18:0/25:0), Sphingomyelin [extracellular] Closed in the default model.

3944. Transport of Sphingomyelin (D18:0/25:0), Vescicular Transport
   Sm (D18:0/25:0), Sphingomyelin [extracellular] → Sm (D18:0/25:0), Sphingomyelin [cytosol]
   Evidence: PMID 11581500, 10856719 Closed in the default model.

3945. Transport of Sphingomyelin (D18:0/25:0), Active Transport, EC 3.6.3.44
   ATP [cytosol] + H2O [cytosol] + Sm (D18:0/25:0), Sphingomyelin [cytosol] → ADP [cytosol] + H+ [cytosol] + Pi [cytosol] + Sm (D18:0/25:0), Sphingomyelin [extracellular]
   Genes: ABCB1 or ABCC1 Closed in the default model.

3946. Transport of 2-Hydroxy-Isocaproate, Extracellular, Uptake, EC 3.6.3.44
   2-Hydroxy-Isocaproate [extracellular] → 2-Hydroxy-Isocaproate [cytosol] Closed in the default model.

3947. Transport of 2-Hydroxy-Isocaproate, Extracellular, Secretion
   2-Hydroxy-Isocaproate [cytosol] → 2-Hydroxy-Isocaproate [extracellular] Closed in the default model.

3948. Facilitated Diffusion via Aquaporin into Extracellular Space, EC 3.6.3.44
   methylamine [cytosol] ⇌ methylamine [extracellular]
   Genes: AQP8
   Evidence: PMID 15948717

3949. Transport via Proton Antiport (Ammonium Transporter Rh Type C Or Type B) into Extracellular Space
   H+ [cytosol] + methylamine [extracellular] → H+ [extracellular] + methylamine [cytosol]
   Genes: RHBG or RHCG Closed in the default model.

3950. Uptake via Octn2 Transporter into Extracellular Space
   Na+ [extracellular] + hexadecenoylcarnitine(9) [extracellular] → hexadecenoylcarnitine(9) [cytosol] + Na+ [cytosol]
   Genes: SLC1A5 or SLC22A5
   Evidence: PMID 9685390, 11306651 Closed in the default model.

3951. Passive Diffusion into Extracellular Space
   hexadecenoylcarnitine(9) [cytosol] ⇌ hexadecenoylcarnitine(9) [extracellular]
   Evidence: PMID 26037250

3952. Transport As Vitamin D
   calcitriol [extracellular] → calcitriol [cytosol]
   Genes: NPC1L1 or SCARB1 or CD36

3953. Assumed Passive Diffusion into Extracellular Space
   calcitriol [cytosol] → calcitriol [extracellular] Closed in the default model.

3954. Transport of Apo B, Extracellular
   apoB100 [cytosol] → apoB100 [extracellular] Closed in the default model.

3955. Transport of Apo B, Extracellular
   apoB100 [extracellular] → apoB100 [cytosol] Closed in the default model.

3956. Transport of Apo C1, Extracellular
   apoC1 [cytosol] → apoC1 [extracellular]

3957. Transport of Apo C1, Extracellular
   apoC1 [extracellular] → apoC1 [cytosol] Closed in the default model.

3958. Transport of Apo C2, Extracellular
   apoC2 [cytosol] → apoC2 [extracellular] Closed in the default model.

3959. Transport of Apo C2, Extracellular
   apoC2 [extracellular] → apoC2 [cytosol] Closed in the default model.

3960. Transport of Apo C3, Extracellular
   apoC3 [cytosol] → apoC3 [extracellular] Closed in the default model.

3961. Transport of Apo C3, Extracellular
   apoC3 [extracellular] → apoC3 [cytosol] Closed in the default model.

3962. Transport of Apo E, Extracellular
   apoE [cytosol] → apoE [extracellular]

3963. Transport of Apo E, Extracellular
   apoE [extracellular] → apoE [cytosol] Closed in the default model.

3964. 12-Dehydrocholic acid ABC bile acid transporter
   ATP [cytosol] + H2O [cytosol] + 12-Dehydrocholic acid; 12-Oxodeoxycholic acid; 12oxo-3alpha,7alpha-Dihydroxy-5beta-cholan-24-oic acid [cytosol] → ADP [cytosol] + H+ [cytosol] + Pi [cytosol] + 12-Dehydrocholic acid; 12-Oxodeoxycholic acid; 12oxo-3alpha,7alpha-Dihydroxy-5beta-cholan-24-oic acid [extracellular]
   Genes: ABCC2 or ABCB11 or ABCC3 or ABCC4
   Evidence: PMID 25210150, 26579438, 23506869 Closed in the default model.

3965. 12-Dehydrocholic acid transport via bicarbonate countertransport
   HCO3- [cytosol] + 12-Dehydrocholic acid; 12-Oxodeoxycholic acid; 12oxo-3alpha,7alpha-Dihydroxy-5beta-cholan-24-oic acid [extracellular] → HCO3- [extracellular] + 12-Dehydrocholic acid; 12-Oxodeoxycholic acid; 12oxo-3alpha,7alpha-Dihydroxy-5beta-cholan-24-oic acid [cytosol]
   Genes: SLCO1B3 or SLCO1B1 or SLC51A or SLC51B
   Evidence: PMID 25210150, 26579438 Closed in the default model.

3966. 12-Dehydrocholic acid transport via sodium cotransport
   2 Na+ [extracellular] + 12-Dehydrocholic acid; 12-Oxodeoxycholic acid; 12oxo-3alpha,7alpha-Dihydroxy-5beta-cholan-24-oic acid [extracellular] → 2 Na+ [cytosol] + 12-Dehydrocholic acid; 12-Oxodeoxycholic acid; 12oxo-3alpha,7alpha-Dihydroxy-5beta-cholan-24-oic acid [cytosol]
   Genes: SLC10A1 or SLC10A2
   Evidence: PMID 25210150, 26579438 Closed in the default model.

3967. 3-Dehydrochenodeoxycholic acid ABC bile acid transporter
   ATP [cytosol] + H2O [cytosol] + 3-Dehydrochenodeoxychollyc acid; 7oxo-3alpha-hydroxy-5beta-cholan-24-oic acid [cytosol] → ADP [cytosol] + H+ [cytosol] + Pi [cytosol] + 3-Dehydrochenodeoxychollyc acid; 7oxo-3alpha-hydroxy-5beta-cholan-24-oic acid [extracellular]
   Genes: ABCC2 or ABCB11 or ABCC3 or ABCC4
   Evidence: PMID 25210150, 26579438, 23506869 Closed in the default model.

3968. 3-Dehydrochenodeoxycholic acid transport via bicarbonate countertransport
   HCO3- [cytosol] + 3-Dehydrochenodeoxychollyc acid; 7oxo-3alpha-hydroxy-5beta-cholan-24-oic acid [extracellular] → HCO3- [extracellular] + 3-Dehydrochenodeoxychollyc acid; 7oxo-3alpha-hydroxy-5beta-cholan-24-oic acid [cytosol]
   Genes: SLCO1B3 or SLCO1B1 or SLC51A or SLC51B
   Evidence: PMID 25210150, 26579438 Closed in the default model.

3969. 3-Dehydrochenodeoxycholic acid transport via sodium cotransport
   2 Na+ [extracellular] + 3-Dehydrochenodeoxychollyc acid; 7oxo-3alpha-hydroxy-5beta-cholan-24-oic acid [extracellular] → 2 Na+ [cytosol] + 3-Dehydrochenodeoxychollyc acid; 7oxo-3alpha-hydroxy-5beta-cholan-24-oic acid [cytosol]
   Genes: SLC10A1 or SLC10A2
   Evidence: PMID 25210150, 26579438 Closed in the default model.

3970. 3-Dehydrocholic acid  ABC bile acid transporter
   ATP [cytosol] + H2O [cytosol] + 3-Dehydrocholic acid; 3oxo-7alpha,12alpha-Dihydroxy-5beta-cholan-24-oic acid [cytosol] → ADP [cytosol] + H+ [cytosol] + Pi [cytosol] + 3-Dehydrocholic acid; 3oxo-7alpha,12alpha-Dihydroxy-5beta-cholan-24-oic acid [extracellular]
   Genes: ABCC2 or ABCB11 or ABCC3 or ABCC4
   Evidence: PMID 25210150, 26579438, 23506869 Closed in the default model.

3971. 3-Dehydrocholic acid  transport via bicarbonate countertransport
   HCO3- [cytosol] + 3-Dehydrocholic acid; 3oxo-7alpha,12alpha-Dihydroxy-5beta-cholan-24-oic acid [extracellular] → HCO3- [extracellular] + 3-Dehydrocholic acid; 3oxo-7alpha,12alpha-Dihydroxy-5beta-cholan-24-oic acid [cytosol]
   Genes: SLCO1B3 or SLCO1B1 or SLC51A or SLC51B
   Evidence: PMID 25210150, 26579438 Closed in the default model.

3972. 3-Dehydrocholic acid  transport via sodium cotransport
   2 Na+ [extracellular] + 3-Dehydrocholic acid; 3oxo-7alpha,12alpha-Dihydroxy-5beta-cholan-24-oic acid [extracellular] → 2 Na+ [cytosol] + 3-Dehydrocholic acid; 3oxo-7alpha,12alpha-Dihydroxy-5beta-cholan-24-oic acid [cytosol]
   Genes: SLC10A1 or SLC10A2
   Evidence: PMID 25210150, 26579438 Closed in the default model.

3973. 3-dehydro-deoxycholic acid ABC bile acid transporter
   ATP [cytosol] + H2O [cytosol] + 3-dehydro-Deoxycholate [cytosol] → ADP [cytosol] + H+ [cytosol] + Pi [cytosol] + 3-dehydro-Deoxycholate [extracellular]
   Genes: ABCC2 or ABCB11 or ABCC3
   Evidence: PMID 25210150, 26579438 Closed in the default model.

3974. 3-dehydro-deoxycholic acid transport via bicarbonate countertransport
   HCO3- [cytosol] + 3-dehydro-Deoxycholate [extracellular] → HCO3- [extracellular] + 3-dehydro-Deoxycholate [cytosol]
   Genes: SLCO1B3 or SLCO1B1 or SLC51A or SLC51B
   Evidence: PMID 25210150, 26579438 Closed in the default model.

3975. 3-dehydro-deoxycholic acid transport via sodium cotransport
   2 Na+ [extracellular] + 3-dehydro-Deoxycholate [extracellular] → 2 Na+ [cytosol] + 3-dehydro-Deoxycholate [cytosol]
   Genes: SLC10A1 or SLC10A2
   Evidence: PMID 25210150, 26579438 Closed in the default model.

3976. 3-dehydro-lithocholic acid ABC bile acid transporter
   ATP [cytosol] + H2O [cytosol] + 3-dehydro-Lithocholate [cytosol] → ADP [cytosol] + H+ [cytosol] + Pi [cytosol] + 3-dehydro-Lithocholate [extracellular]
   Genes: ABCC2 or ABCB11 or ABCC3
   Evidence: PMID 25210150, 26579438 Closed in the default model.

3977. 3-dehydro-lithocholic acid transport via bicarbonate countertransport
   HCO3- [cytosol] + 3-dehydro-Lithocholate [extracellular] → HCO3- [extracellular] + 3-dehydro-Lithocholate [cytosol]
   Genes: SLCO1B3 or SLCO1B1 or SLC51A or SLC51B
   Evidence: PMID 25210150, 26579438 Closed in the default model.

3978. 3-dehydro-lithocholic acid transport via sodium cotransport
   2 Na+ [extracellular] + 3-dehydro-Lithocholate [extracellular] → 2 Na+ [cytosol] + 3-dehydro-Lithocholate [cytosol]
   Genes: SLC10A1 or SLC10A2
   Evidence: PMID 25210150, 26579438 Closed in the default model.

3979. 7-Dehydrochenodeoxycholic acid ABC bile acid transporter
   ATP [cytosol] + H2O [cytosol] + 7-Dehydrochenodeoxycholic acid; 7oxo-3alpha-hydroxy-5beta-cholan-24-oic acid [cytosol] → ADP [cytosol] + H+ [cytosol] + Pi [cytosol] + 7-Dehydrochenodeoxycholic acid; 7oxo-3alpha-hydroxy-5beta-cholan-24-oic acid [extracellular]
   Genes: ABCC2 or ABCB11 or ABCC3 or ABCC4
   Evidence: PMID 25210150, 26579438, 23506869 Closed in the default model.

3980. 7-Dehydrochenodeoxycholic acid transport via bicarbonate countertransport
   HCO3- [cytosol] + 7-Dehydrochenodeoxycholic acid; 7oxo-3alpha-hydroxy-5beta-cholan-24-oic acid [extracellular] → HCO3- [extracellular] + 7-Dehydrochenodeoxycholic acid; 7oxo-3alpha-hydroxy-5beta-cholan-24-oic acid [cytosol]
   Genes: SLCO1B3 or SLCO1B1 or SLC51A or SLC51B
   Evidence: PMID 25210150, 26579438 Closed in the default model.

3981. 7-Dehydrochenodeoxycholic acid transport via sodium cotransport
   2 Na+ [extracellular] + 7-Dehydrochenodeoxycholic acid; 7oxo-3alpha-hydroxy-5beta-cholan-24-oic acid [extracellular] → 2 Na+ [cytosol] + 7-Dehydrochenodeoxycholic acid; 7oxo-3alpha-hydroxy-5beta-cholan-24-oic acid [cytosol]
   Genes: SLC10A1 or SLC10A2
   Evidence: PMID 25210150, 26579438 Closed in the default model.

3982. 7-Dehydrocholic acid ABC bile acid transporter
   ATP [cytosol] + H2O [cytosol] + 7-Dehydrocholic acid; 7-Oxodeoxycholic acid; 7oxo-3alpha,12alpha-Dihydroxy-5beta-cholan-24-oic acid [cytosol] → ADP [cytosol] + H+ [cytosol] + Pi [cytosol] + 7-Dehydrocholic acid; 7-Oxodeoxycholic acid; 7oxo-3alpha,12alpha-Dihydroxy-5beta-cholan-24-oic acid [extracellular]
   Genes: ABCC2 or ABCB11 or ABCC3 or ABCC4
   Evidence: PMID 25210150, 26579438, 23506869 Closed in the default model.

3983. 7-Dehydrocholic acid transport via bicarbonate countertransport
   HCO3- [cytosol] + 7-Dehydrocholic acid; 7-Oxodeoxycholic acid; 7oxo-3alpha,12alpha-Dihydroxy-5beta-cholan-24-oic acid [extracellular] → HCO3- [extracellular] + 7-Dehydrocholic acid; 7-Oxodeoxycholic acid; 7oxo-3alpha,12alpha-Dihydroxy-5beta-cholan-24-oic acid [cytosol]
   Genes: SLCO1B3 or SLCO1B1 or SLC51A or SLC51B
   Evidence: PMID 25210150, 26579438 Closed in the default model.

3984. 7-Dehydrocholic acid transport via sodium cotransport
   2 Na+ [extracellular] + 7-Dehydrocholic acid; 7-Oxodeoxycholic acid; 7oxo-3alpha,12alpha-Dihydroxy-5beta-cholan-24-oic acid [extracellular] → 2 Na+ [cytosol] + 7-Dehydrocholic acid; 7-Oxodeoxycholic acid; 7oxo-3alpha,12alpha-Dihydroxy-5beta-cholan-24-oic acid [cytosol]
   Genes: SLC10A1 or SLC10A2
   Evidence: PMID 25210150, 26579438 Closed in the default model.

3985. Cholic acid 3-sulfate ABC bile acid transporter
   ATP [cytosol] + H2O [cytosol] + Cholic acid 3-sulfate [cytosol] → ADP [cytosol] + H+ [cytosol] + Pi [cytosol] + Cholic acid 3-sulfate [extracellular]
   Genes: ABCC2 or ABCC3 or ABCG2 or ABCC4
   Evidence: PMID 19131563, 25210150 Closed in the default model.

3986. Cholic acid 3-sulfate transport via bicarbonate countertransport
   HCO3- [cytosol] + Cholic acid 3-sulfate [extracellular] → HCO3- [extracellular] + Cholic acid 3-sulfate [cytosol]
   Genes: SLCO1B3 or SLCO1B1
   Evidence: PMID 19131563 Closed in the default model.

3987. Coprostanol ABC bile acid transporter
   ATP [cytosol] + H2O [cytosol] + Coprostanol [cytosol] → ADP [cytosol] + H+ [cytosol] + Pi [cytosol] + Coprostanol [extracellular]
   Genes: ABCC2 or ABCB11 or ABCC3 or ABCC4
   Evidence: PMID 25210150, 26579438, 23506869 Closed in the default model.

3988. Coprostanol transport via bicarbonate countertransport
   HCO3- [cytosol] + Coprostanol [extracellular] → HCO3- [extracellular] + Coprostanol [cytosol]
   Genes: SLCO1B3 or SLCO1B1 or SLC51A or SLC51B
   Evidence: PMID 25210150, 26579438 Closed in the default model.

3989. Coprostanol transport via sodium cotransport
   2 Na+ [extracellular] + Coprostanol [extracellular] → 2 Na+ [cytosol] + Coprostanol [cytosol]
   Genes: SLC10A1 or SLC10A2
   Evidence: PMID 25210150, 26579438 Closed in the default model.

3990. Deoxycholic acid 3-sulfate ABC bile acid transporter
   ATP [cytosol] + H2O [cytosol] + Deoxycholic acid 3-sulfate [cytosol] → ADP [cytosol] + H+ [cytosol] + Pi [cytosol] + Deoxycholic acid 3-sulfate [extracellular]
   Genes: ABCC2 or ABCC3 or ABCG2 or ABCC4
   Evidence: PMID 19131563, 25210150 Closed in the default model.

3991. Deoxycholic acid 3-sulfate transport via bicarbonate countertransport
   HCO3- [cytosol] + Deoxycholic acid 3-sulfate [extracellular] → HCO3- [extracellular] + Deoxycholic acid 3-sulfate [cytosol]
   Genes: SLCO1B3 or SLCO1B1
   Evidence: PMID 19131563 Closed in the default model.

3992. Glycocholic acid 3-sulfate ABC bile acid transporter
   ATP [cytosol] + H2O [cytosol] + Glycocholic acid 3-sulfate [cytosol] → ADP [cytosol] + H+ [cytosol] + Pi [cytosol] + Glycocholic acid 3-sulfate [extracellular]
   Genes: ABCC2 or ABCC3 or ABCG2 or ABCC4
   Evidence: PMID 19131563, 25210150 Closed in the default model.

3993. Glycocholic acid 3-sulfate transport via bicarbonate countertransport
   HCO3- [cytosol] + Glycocholic acid 3-sulfate [extracellular] → HCO3- [extracellular] + Glycocholic acid 3-sulfate [cytosol]
   Genes: SLCO1B3 or SLCO1B1
   Evidence: PMID 19131563 Closed in the default model.

3994. Glycochenodeoxycholic acid 3-sulfate ABC bile acid transporter
   ATP [cytosol] + H2O [cytosol] + Glycochenodeoxycholic acid 3-sulfate [cytosol] → ADP [cytosol] + H+ [cytosol] + Pi [cytosol] + Glycochenodeoxycholic acid 3-sulfate [extracellular]
   Genes: ABCC2 or ABCC3 or ABCG2 or ABCC4
   Evidence: PMID 19131563, 25210150 Closed in the default model.

3995. Glycochenodeoxycholic acid 3-sulfate via bicarbonate countertransport
   HCO3- [cytosol] + Glycochenodeoxycholic acid 3-sulfate [extracellular] → HCO3- [extracellular] + Glycochenodeoxycholic acid 3-sulfate [cytosol]
   Genes: SLCO1B3 or SLCO1B1
   Evidence: PMID 19131563 Closed in the default model.

3996. Glycodeoxycholic acid 3-sulfate ABC bile acid transporter
   ATP [cytosol] + H2O [cytosol] + Glycodeoxycholic acid 3-sulfate [cytosol] → ADP [cytosol] + H+ [cytosol] + Pi [cytosol] + Glycodeoxycholic acid 3-sulfate [extracellular]
   Genes: ABCC2 or ABCC3 or ABCG2 or ABCC4
   Evidence: PMID 19131563, 25210150 Closed in the default model.

3997. Glycodeoxycholic acid 3-sulfate via bicarbonate countertransport
   HCO3- [cytosol] + Glycodeoxycholic acid 3-sulfate [extracellular] → HCO3- [extracellular] + Glycodeoxycholic acid 3-sulfate [cytosol]
   Genes: SLCO1B3 or SLCO1B1
   Evidence: PMID 19131563 Closed in the default model.

3998. Glycoursodeoxycholic acid 3-sulfate ABC bile acid transporter
   ATP [cytosol] + H2O [cytosol] + Glycoursodeoxycholic acid 3-sulfate [cytosol] → ADP [cytosol] + H+ [cytosol] + Pi [cytosol] + Glycoursodeoxycholic acid 3-sulfate [extracellular]
   Genes: ABCC2 or ABCC3 or ABCG2 or ABCC4
   Evidence: PMID 19131563, 25210150 Closed in the default model.

3999. Glycoursodeoxycholic acid 3-sulfate via bicarbonate countertransport
   HCO3- [cytosol] + Glycoursodeoxycholic acid 3-sulfate [extracellular] → HCO3- [extracellular] + Glycoursodeoxycholic acid 3-sulfate [cytosol]
   Genes: SLCO1B3 or SLCO1B1
   Evidence: PMID 19131563 Closed in the default model.

4000. hyocholic acid ABC bile acid transporter
   ATP [cytosol] + H2O [cytosol] + Hyocholic acid; gamma-Muricholate [cytosol] → ADP [cytosol] + H+ [cytosol] + Pi [cytosol] + Hyocholic acid; gamma-Muricholate [extracellular]
   Genes: ABCC2 or ABCB11 or ABCC3
   Evidence: PMID 25210150, 26579438 Closed in the default model.

4001. hyocholic acid transport via bicarbonate countertransport
   HCO3- [cytosol] + Hyocholic acid; gamma-Muricholate [extracellular] → HCO3- [extracellular] + Hyocholic acid; gamma-Muricholate [cytosol]
   Genes: SLCO1B3 or SLCO1B1 or SLC51A or SLC51B
   Evidence: PMID 25210150, 26579438 Closed in the default model.

4002. Bile salt transport (hyocholic acid)
   Hyocholic acid; gamma-Muricholate [cytosol] → Hyocholic acid; gamma-Muricholate [endoplasmic reticulum]
   Evidence: PMID 15975683 Closed in the default model.

4003. hyocholic acid transport via sodium cotransport
   2 Na+ [extracellular] + Hyocholic acid; gamma-Muricholate [extracellular] → 2 Na+ [cytosol] + Hyocholic acid; gamma-Muricholate [cytosol]
   Genes: SLC10A1 or SLC10A2
   Evidence: PMID 25210150, 26579438 Closed in the default model.

4004. Isochenodeoxycholic acid ABC bile acid transporter
   ATP [cytosol] + H2O [cytosol] + Isochenodeoxycholic acid; 3beta,7alpha-Dihydroxy-5beta-cholanic acid [cytosol] → ADP [cytosol] + H+ [cytosol] + Pi [cytosol] + Isochenodeoxycholic acid; 3beta,7alpha-Dihydroxy-5beta-cholanic acid [extracellular]
   Genes: ABCC2 or ABCB11 or ABCC3 or ABCC4
   Evidence: PMID 25210150, 26579438, 23506869 Closed in the default model.

4005. Isochenodeoxycholic acid transport via bicarbonate countertransport
   HCO3- [cytosol] + Isochenodeoxycholic acid; 3beta,7alpha-Dihydroxy-5beta-cholanic acid [extracellular] → HCO3- [extracellular] + Isochenodeoxycholic acid; 3beta,7alpha-Dihydroxy-5beta-cholanic acid [cytosol]
   Genes: SLCO1B3 or SLCO1B1 or SLC51A or SLC51B
   Evidence: PMID 25210150, 26579438 Closed in the default model.

4006. Isochenodeoxycholic acid transport via sodium cotransport
   2 Na+ [extracellular] + Isochenodeoxycholic acid; 3beta,7alpha-Dihydroxy-5beta-cholanic acid [extracellular] → 2 Na+ [cytosol] + Isochenodeoxycholic acid; 3beta,7alpha-Dihydroxy-5beta-cholanic acid [cytosol]
   Genes: SLC10A1 or SLC10A2
   Evidence: PMID 25210150, 26579438 Closed in the default model.

4007. Isocholic acid ABC bile acid transporter
   ATP [cytosol] + H2O [cytosol] + Isochenodeoxycholic acid; 3beta,7alpha,12alpha-Trihydroxy-5beta-cholanic acid [cytosol] → ADP [cytosol] + H+ [cytosol] + Pi [cytosol] + Isochenodeoxycholic acid; 3beta,7alpha,12alpha-Trihydroxy-5beta-cholanic acid [extracellular]
   Genes: ABCC2 or ABCB11 or ABCC3 or ABCC4
   Evidence: PMID 25210150, 26579438, 23506869 Closed in the default model.

4008. Isocholic acid transport via bicarbonate countertransport
   HCO3- [cytosol] + Isochenodeoxycholic acid; 3beta,7alpha,12alpha-Trihydroxy-5beta-cholanic acid [extracellular] → HCO3- [extracellular] + Isochenodeoxycholic acid; 3beta,7alpha,12alpha-Trihydroxy-5beta-cholanic acid [cytosol]
   Genes: SLCO1B3 or SLCO1B1 or SLC51A or SLC51B
   Evidence: PMID 25210150, 26579438 Closed in the default model.

4009. Isocholic acid transport via sodium cotransport
   2 Na+ [extracellular] + Isochenodeoxycholic acid; 3beta,7alpha,12alpha-Trihydroxy-5beta-cholanic acid [extracellular] → 2 Na+ [cytosol] + Isochenodeoxycholic acid; 3beta,7alpha,12alpha-Trihydroxy-5beta-cholanic acid [cytosol]
   Genes: SLC10A1 or SLC10A2
   Evidence: PMID 25210150, 26579438 Closed in the default model.

4010. Lithocholic acid 3-sulfate ABC bile acid transporter
   ATP [cytosol] + H2O [cytosol] + Lithocholic acid 3-sulfate [cytosol] → ADP [cytosol] + H+ [cytosol] + Pi [cytosol] + Lithocholic acid 3-sulfate [extracellular]
   Genes: ABCC2 or ABCC3 or ABCG2 or ABCC4
   Evidence: PMID 19131563, 25210150 Closed in the default model.

4011. Lithocholic acid 3-sulfate transport via bicarbonate countertransport
   HCO3- [cytosol] + Lithocholic acid 3-sulfate [extracellular] → HCO3- [extracellular] + Lithocholic acid 3-sulfate [cytosol]
   Genes: SLCO1B3 or SLCO1B1
   Evidence: PMID 19131563 Closed in the default model.

4012. Taurocholic acid 3-sulfate ABC bile acid transporter
   ATP [cytosol] + H2O [cytosol] + Taurocholic acid 3-sulfate [cytosol] → ADP [cytosol] + H+ [cytosol] + Pi [cytosol] + Taurocholic acid 3-sulfate [extracellular]
   Genes: ABCC2 or ABCC3 or ABCG2 or ABCC4
   Evidence: PMID 19131563, 25210150 Closed in the default model.

4013. Taurocholic acid 3-sulfate transport via bicarbonate countertransport
   HCO3- [cytosol] + Taurocholic acid 3-sulfate [extracellular] → HCO3- [extracellular] + Taurocholic acid 3-sulfate [cytosol]
   Genes: SLCO1B3 or SLCO1B1
   Evidence: PMID 19131563 Closed in the default model.

4014. Taurochenodeoxycholic acid 3-sulfate ABC bile acid transporter
   ATP [cytosol] + H2O [cytosol] + Taurochenodeoxycholic acid 3-sulfate [cytosol] → ADP [cytosol] + H+ [cytosol] + Pi [cytosol] + Taurochenodeoxycholic acid 3-sulfate [extracellular]
   Genes: ABCC2 or ABCC3 or ABCG2 or ABCC4
   Evidence: PMID 19131563, 25210150 Closed in the default model.

4015. Taurochenodeoxycholic acid 3-sulfate transport via bicarbonate countertransport
   HCO3- [cytosol] + Taurochenodeoxycholic acid 3-sulfate [extracellular] → HCO3- [extracellular] + Taurochenodeoxycholic acid 3-sulfate [cytosol]
   Genes: SLCO1B3 or SLCO1B1
   Evidence: PMID 19131563 Closed in the default model.

4016. Taurodeoxycholic acid 3-sulfate ABC bile acid transporter
   ATP [cytosol] + H2O [cytosol] + Taurodeoxycholic acid 3-sulfate [cytosol] → ADP [cytosol] + H+ [cytosol] + Pi [cytosol] + Taurodeoxycholic acid 3-sulfate [extracellular]
   Genes: ABCC2 or ABCC3 or ABCG2 or ABCC4
   Evidence: PMID 19131563, 25210150 Closed in the default model.

4017. Taurodeoxycholic acid 3-sulfate transport via bicarbonate countertransport
   HCO3- [cytosol] + Taurodeoxycholic acid 3-sulfate [extracellular] → HCO3- [extracellular] + Taurodeoxycholic acid 3-sulfate [cytosol]
   Genes: SLCO1B3 or SLCO1B1
   Evidence: PMID 19131563 Closed in the default model.

4018. taurohyocholic acid ABC bile acid transporter
   ATP [cytosol] + H2O [cytosol] + Taurohyocholic acid; N-(3alpha,6alpha,7alpha-Trihydroxy-5beta-cholan-24-oyl)taurine [cytosol] → ADP [cytosol] + H+ [cytosol] + Pi [cytosol] + Taurohyocholic acid; N-(3alpha,6alpha,7alpha-Trihydroxy-5beta-cholan-24-oyl)taurine [extracellular]
   Genes: ABCC2 or ABCB11 or ABCC3
   Evidence: PMID 25210150, 26579438 Closed in the default model.

4019. taurohyocholic acid transport via bicarbonate countertransport
   HCO3- [cytosol] + Taurohyocholic acid; N-(3alpha,6alpha,7alpha-Trihydroxy-5beta-cholan-24-oyl)taurine [extracellular] → HCO3- [extracellular] + Taurohyocholic acid; N-(3alpha,6alpha,7alpha-Trihydroxy-5beta-cholan-24-oyl)taurine [cytosol]
   Genes: SLCO1B3 or SLCO1B1 or SLC51A or SLC51B
   Evidence: PMID 25210150, 26579438 Closed in the default model.

4020. taurohyocholic acid transport via sodium cotransport
   2 Na+ [extracellular] + Taurohyocholic acid; N-(3alpha,6alpha,7alpha-Trihydroxy-5beta-cholan-24-oyl)taurine [extracellular] → 2 Na+ [cytosol] + Taurohyocholic acid; N-(3alpha,6alpha,7alpha-Trihydroxy-5beta-cholan-24-oyl)taurine [cytosol]
   Genes: SLC10A1 or SLC10A2
   Evidence: PMID 25210150, 26579438 Closed in the default model.

4021. Tauroursodeoxycholic acid 3-sulfate ABC bile acid transporter
   ATP [cytosol] + H2O [cytosol] + Tauroursodeoxycholic acid 3-sulfate [cytosol] → ADP [cytosol] + H+ [cytosol] + Pi [cytosol] + Tauroursodeoxycholic acid 3-sulfate [extracellular]
   Genes: ABCC2 or ABCC3 or ABCG2 or ABCC4
   Evidence: PMID 19131563, 25210150 Closed in the default model.

4022. Tauroursodeoxycholic acid 3-sulfate transport via bicarbonate countertransport
   HCO3- [cytosol] + Tauroursodeoxycholic acid 3-sulfate [extracellular] → HCO3- [extracellular] + Tauroursodeoxycholic acid 3-sulfate [cytosol]
   Genes: SLCO1B3 or SLCO1B1
   Evidence: PMID 19131563 Closed in the default model.

4023. Ursocholic acid ABC bile acid transporter
   ATP [cytosol] + H2O [cytosol] + Ursocholic acid; 3alpha,7beta,12alpha-Trihydroxy-5beta-cholan-24-oic acid; 3alpha,7beta,12alpha-Trihydroxy-5beta-cholanic acid; 7beta-Hydroxyisocholic acid; 7-Epicholic acid [cytosol] → ADP [cytosol] + H+ [cytosol] + Pi [cytosol] + Ursocholic acid; 3alpha,7beta,12alpha-Trihydroxy-5beta-cholan-24-oic acid; 3alpha,7beta,12alpha-Trihydroxy-5beta-cholanic acid; 7beta-Hydroxyisocholic acid; 7-Epicholic acid [extracellular]
   Genes: ABCC2 or ABCB11 or ABCC3 or ABCC4
   Evidence: PMID 25210150, 26579438, 23506869 Closed in the default model.

4024. Ursocholic acid transport via bicarbonate countertransport
   HCO3- [cytosol] + Ursocholic acid; 3alpha,7beta,12alpha-Trihydroxy-5beta-cholan-24-oic acid; 3alpha,7beta,12alpha-Trihydroxy-5beta-cholanic acid; 7beta-Hydroxyisocholic acid; 7-Epicholic acid [extracellular] → HCO3- [extracellular] + Ursocholic acid; 3alpha,7beta,12alpha-Trihydroxy-5beta-cholan-24-oic acid; 3alpha,7beta,12alpha-Trihydroxy-5beta-cholanic acid; 7beta-Hydroxyisocholic acid; 7-Epicholic acid [cytosol]
   Genes: SLCO1B3 or SLCO1B1 or SLC51A or SLC51B
   Evidence: PMID 25210150, 26579438 Closed in the default model.

4025. Ursocholic acid transport via sodium cotransport
   2 Na+ [extracellular] + Ursocholic acid; 3alpha,7beta,12alpha-Trihydroxy-5beta-cholan-24-oic acid; 3alpha,7beta,12alpha-Trihydroxy-5beta-cholanic acid; 7beta-Hydroxyisocholic acid; 7-Epicholic acid [extracellular] → 2 Na+ [cytosol] + Ursocholic acid; 3alpha,7beta,12alpha-Trihydroxy-5beta-cholan-24-oic acid; 3alpha,7beta,12alpha-Trihydroxy-5beta-cholanic acid; 7beta-Hydroxyisocholic acid; 7-Epicholic acid [cytosol]
   Genes: SLC10A1 or SLC10A2
   Evidence: PMID 25210150, 26579438 Closed in the default model.

4026. MAR10082
   ATP [cytosol] + H2O [cytosol] + omega-muricholic acid [cytosol] → ADP [cytosol] + H+ [cytosol] + Pi [cytosol] + omega-muricholic acid [extracellular]
   Genes: ABCB11 or ABCC3
   Evidence: PMID 17404808, 19498215 Closed in the default model.

4027. MAR10118
   2 Na+ [extracellular] + omega-muricholic acid [extracellular] → 2 Na+ [cytosol] + omega-muricholic acid [cytosol]
   Genes: SLC10A1
   Evidence: PMID 17404808, 19498215 Closed in the default model.

4028. MAR10103
   ATP [cytosol] + H2O [cytosol] + hyocholic acid [cytosol] → ADP [cytosol] + H+ [cytosol] + Pi [cytosol] + hyocholic acid [extracellular]
   Genes: ABCB11 or ABCC3
   Evidence: PMID 17404808, 19498215 Closed in the default model.

4029. MAR10119
   2 Na+ [extracellular] + hyocholic acid [extracellular] → 2 Na+ [cytosol] + hyocholic acid [cytosol]
   Genes: SLC10A1
   Evidence: PMID 17404808, 19498215 Closed in the default model.